Gut microbiome atlas model msp_0374: Sphingolipid metabolism
Organism: Gemmiger formicilis (metagenomic species pangenome msp_0374)
7 reactions.
The model file names no subsystems; reactions are grouped by the subsystem or pathway that their identifiers have in BiGG, VMH, KEGG or MetaCyc, so a group may be only a fragment of its pathway.

1. beta-D-Galactosyl-1,4-beta-D-glucosylceramide galactohydrolase (rxn02409), EC 3.2.1.23
   H2O + LacCer -> beta D-Galactose + Glucocerebroside  (cytosol)

2. D-Glucosyl-N-acylsphingosine glucohydrolase (rxn01089), EC 3.2.1.45
   H2O + Glucocerebroside -> D-Glucose + Ceramide  (cytosol)

3. Acylneuraminyl hydrolase (rxn02821), EC 3.2.1.18
   H2O + GM4 -> Neu5Ac + Cerebroside  (cytosol)

4. D-Galactosyl-N-acylsphingosine galactohydrolase (rxn01091), EC 3.2.1.46
   H2O + Cerebroside -> Galactose + Ceramide  (cytosol)

5. D-galactosyl-N-acylsphingosine galactohydrolase (rxn02582), EC 3.2.1.46
   H2O + Cerebroside -> Ceramide + beta D-Galactose  (cytosol)

6. beta-D-Galactosyl-1,4-beta-D-glucosylceramide galactohydrolase (rxn11567), EC 3.2.1.23
   H2O + LacCer -> Galactose + Glucocerebroside  (cytosol)

7. Digalactosylceramide galactohydrolase (rxn11587), EC 3.2.1.22
   H2O + Digalactosylceramide -> Galactose + Cerebroside  (cytosol)